Cardiolipin Biosynthesis CL(15:0/a-15:0/18:2(9Z,11Z)/a-25:0) (PW224079)

Organism: Homo sapiens
Category: Metabolic

Description:
Cardiolipin (CL) is an important component of the inner mitochondrial membrane where it constitutes about 20% of the total lipid composition. It is essential for the optimal function of numerous enzymes that are involved in mitochondrial energy metabolism (Wikipedia). Cardiolipin biosynthesis occurs mainly in the mitochondria, but there also exists an alternative synthesis route for CDP-diacylglycerol that takes place in the endoplasmic reticulum. This second route may supplement this pathway. All membrane-localized enzymes are coloured dark green in the image. First, dihydroxyacetone phosphate (or glycerone phosphate) from glycolysis is used by the cytosolic enzyme glycerol-3-phosphate dehydrogenase [NAD(+)] to synthesize sn-glycerol 3-phosphate. Second, the mitochondrial outer membrane enzyme glycerol-3-phosphate acyltransferase esterifies an acyl-group to the sn-1 position of sn-glycerol 3-phosphate to form 1-acyl-sn-glycerol 3-phosphate (lysophosphatidic acid or LPA). Third, the enzyme 1-acyl-sn-glycerol-3-phosphate acyltransferase converts LPA into phosphatidic acid (PA or 1,2-diacyl-sn-glycerol 3-phosphate) by esterifying an acyl-group to the sn-2 position of the glycerol backbone. PA is then transferred to the inner mitochondrial membrane to continue cardiolipin synthesis. Fourth, magnesium-dependent phosphatidate cytidylyltransferase catalyzes the conversion of PA into CDP-diacylglycerol. Fifth, CDP-diacylglycerol--glycerol-3-phosphate 3-phosphatidyltransferase synthesizes phosphatidylglycerophosphate (PGP). Sixth, phosphatidylglycerophosphatase and protein-tyrosine phosphatase dephosphorylates PGP to form phosphatidylglycerol (PG). Last, cardiolipin synthase catalyzes the synthesis of cardiolipin by transferring a phosphatidyl group from a second CDP-diacylglycerol to PG. It requires a divalent metal cation cofactor.

Reactions among these elements:
1. Dihydroxyacetone phosphate + NADH => Glycerol 3-phosphate + NAD; catalyst: Glycerol-3-phosphate dehydrogenase [NAD(+)], cytoplasmic (GPD1)
2. CDP-DG(15:0/15:0) + Glycerol 3-phosphate => PGP(15:0/15:0) + Cytidine monophosphate; catalyst: CDP-diacylglycerol--glycerol-3-phosphate 3-phosphatidyltransferase, mitochondrial

Proteins:
Glycerol-3-phosphate dehydrogenase [NAD(+)], cytoplasmic (GPD1, P21695); 1-Acyl-sn-glycerol-3-phosphate acyltransferase epsilon (AGPAT5, Q9NUQ2); Phosphatidate cytidylyltransferase 2 (CDS2, O95674); CDP-diacylglycerol--glycerol-3-phosphate 3-phosphatidyltransferase, mitochondrial (PGS1, Q32NB8); Phosphatidylglycerophosphatase and protein-tyrosine phosphatase 1 (PTPMT1, Q8WUK0); Cardiolipin synthase (CRLS1, Q9UJA2); Glycerol-3-phosphate acyltransferase

Genes in the diagram:
GPAM

Metabolites:
CDP-DG(15:0/15:0); Coenzyme A; Cytidine monophosphate; Cytidine triphosphate; Dihydroxyacetone phosphate; Glycerol 3-phosphate; Hydrogen Ion; LysoPA(15:0/0:0); NAD; NADH; Oleoyl-CoA; PA(15:0/15:0); PG(16:0/16:0); PGP(15:0/15:0); Phosphate; Pyrophosphate; Tetradecanoyl-CoA ; Water

References:
PMID 16678169, PMID 21173190, PMID 22409430, PMID 16460752